Biosynthesis of amino acids - Chlamydia trachomatis G/9768
KEGG pathway ctw01230
Organism: Chlamydia trachomatis G/9768 (Prokaryotes > Bacteria > Chlamydiota > Chlamydia)
The steps and any description are KEGG's general ones. This genome's genes are matched to them by orthology.
Class: Pathway map

[Shikimate pathway, phosphoenolpyruvate + erythrose-4P => chorismate (module M00022, complete in this genome)]
1) Phosphoenolpyruvate + D-Erythrose 4-phosphate => 2-Dehydro-3-deoxy-D-arabino-heptonate 7-phosphate. Phosphoenolpyruvate + D-Erythrose 4-phosphate + H2O <=> 2-Dehydro-3-deoxy-D-arabino-heptonate 7-phosphate + Orthophosphate (R01826, EC 2.5.1.54). Catalysed by 3-deoxy-7-phosphoheptulonate synthase: G9768_01970.
2) 2-Dehydro-3-deoxy-D-arabino-heptonate 7-phosphate => 3-Dehydroquinate. 2-Dehydro-3-deoxy-D-arabino-heptonate 7-phosphate <=> 3-Dehydroquinate + Orthophosphate (R03083, EC 4.2.3.4). Catalysed by 3-dehydroquinate synthase: aroB (G9768_01910).
3) 3-Dehydroquinate => 3-Dehydroshikimate. 3-Dehydroquinate <=> 3-Dehydroshikimate + H2O (R03084, EC 4.2.1.10). Catalysed by 3-dehydroquinate dehydratase / shikimate dehydrogenase: aroDE (G9768_01915).
4) 3-Dehydroshikimate => Shikimate. Shikimate + NADP+ <=> 3-Dehydroshikimate + NADPH + H+ (R02413, EC 1.1.1.25). Catalysed by 3-dehydroquinate dehydratase / shikimate dehydrogenase: aroDE.
5) Shikimate => Shikimate 3-phosphate. ATP + Shikimate <=> ADP + Shikimate 3-phosphate (R02412, EC 2.7.1.71). Catalysed by shikimate kinase: G9768_01900.
6) Shikimate 3-phosphate => 5-O-(1-Carboxyvinyl)-3-phosphoshikimate. Phosphoenolpyruvate + Shikimate 3-phosphate <=> Orthophosphate + 5-O-(1-Carboxyvinyl)-3-phosphoshikimate (R03460, EC 2.5.1.19). Catalysed by 3-phosphoshikimate 1-carboxyvinyltransferase: G9768_01895.
7) 5-O-(1-Carboxyvinyl)-3-phosphoshikimate => Chorismate. 5-O-(1-Carboxyvinyl)-3-phosphoshikimate <=> Chorismate + Orthophosphate (R01714, EC 4.2.3.5). Catalysed by chorismate synthase: G9768_01905.

[Glycolysis, core module involving three-carbon compounds (module M00002, complete in this genome)]
1) Glycerone phosphate <=> D-Glyceraldehyde 3-phosphate. D-Glyceraldehyde 3-phosphate <=> Glycerone phosphate (R01015, EC 5.3.1.1). Catalysed by triosephosphate isomerase (TIM): tpiA (G9768_01680).
2) D-Glyceraldehyde 3-phosphate <=> 3-Phospho-D-glyceroyl phosphate. D-Glyceraldehyde 3-phosphate + Orthophosphate + NAD+ <=> 3-Phospho-D-glyceroyl phosphate + NADH + H+ (R01061, EC 1.2.1.12). Catalysed by glyceraldehyde 3-phosphate dehydrogenase (phosphorylating): G9768_02655.
3) 3-Phospho-D-glyceroyl phosphate <=> 3-Phospho-D-glycerate. ATP + 3-Phospho-D-glycerate <=> ADP + 3-Phospho-D-glyceroyl phosphate (R01512, EC 2.7.2.3). Catalysed by phosphoglycerate kinase: pgk (G9768_03670).
4) 3-Phospho-D-glycerate <=> 2-Phospho-D-glycerate. 2-Phospho-D-glycerate <=> 3-Phospho-D-glycerate (R01518, EC 5.4.2.11). Catalysed by 2,3-bisphosphoglycerate-dependent phosphoglycerate mutase: G9768_03820.
5) 2-Phospho-D-glycerate <=> Phosphoenolpyruvate. 2-Phospho-D-glycerate <=> Phosphoenolpyruvate + H2O (R00658, EC 4.2.1.11). Catalysed by enolase 1/2/3: eno (G9768_03080).
6) Phosphoenolpyruvate => Pyruvate. ATP + Pyruvate <=> ADP + Phosphoenolpyruvate (R00200, EC 2.7.1.40). Catalysed by pyruvate kinase: G9768_01705.

[Pentose phosphate pathway, non-oxidative phase, fructose-6P => ribose-5P (module M00007, complete in this genome)]
1) D-Fructose 6-phosphate + D-Glyceraldehyde 3-phosphate <=> D-Erythrose 4-phosphate + D-Xylulose 5-phosphate (R01067, EC 2.2.1.1). Catalysed by transketolase: G9768_03975.
2) D-Erythrose 4-phosphate + D-Fructose 6-phosphate <=> Sedoheptulose 7-phosphate + D-Glyceraldehyde 3-phosphate. Sedoheptulose 7-phosphate + D-Glyceraldehyde 3-phosphate <=> D-Erythrose 4-phosphate + D-Fructose 6-phosphate (R08575, EC 2.2.1.2). Catalysed by transaldolase: G9768_01600.
3) Sedoheptulose 7-phosphate + D-Glyceraldehyde 3-phosphate <=> D-Ribose 5-phosphate + D-Xylulose 5-phosphate (R01641, EC 2.2.1.1). Catalysed by transketolase: G9768_03975.
4) D-Xylulose 5-phosphate <=> D-Ribulose 5-phosphate. D-Ribulose 5-phosphate <=> D-Xylulose 5-phosphate (R01529, EC 5.1.3.1). Catalysed by ribulose-phosphate 3-epimerase: G9768_00625.
5) D-Ribulose 5-phosphate <=> D-Ribose 5-phosphate. D-Ribose 5-phosphate <=> D-Ribulose 5-phosphate (R01056, EC 5.3.1.6). Catalysed by ribose 5-phosphate isomerase A: G9768_01095.

[Lysine biosynthesis, DAP aminotransferase pathway, aspartate => lysine (module M00527, partly present)]
1) L-Aspartate => 4-Phospho-L-aspartate. ATP + L-Aspartate <=> ADP + 4-Phospho-L-aspartate (R00480, EC 2.7.2.4). Catalysed by aspartate kinase: G9768_01875.
2) 4-Phospho-L-aspartate => L-Aspartate 4-semialdehyde. L-Aspartate 4-semialdehyde + Orthophosphate + NADP+ <=> 4-Phospho-L-aspartate + NADPH + H+ (R02291, EC 1.2.1.11). Catalysed by aspartate-semialdehyde dehydrogenase: G9768_01880.
3) L-Aspartate 4-semialdehyde => (2S,4S)-4-Hydroxy-2,3,4,5-tetrahydrodipicolinate. L-Aspartate 4-semialdehyde + Pyruvate <=> (2S,4S)-4-Hydroxy-2,3,4,5-tetrahydrodipicolinate + H2O (R10147, EC 4.3.3.7). Catalysed by 4-hydroxy-tetrahydrodipicolinate synthase: G9768_01870.
4) (2S,4S)-4-Hydroxy-2,3,4,5-tetrahydrodipicolinate => 2,3,4,5-Tetrahydrodipicolinate. 2,3,4,5-Tetrahydrodipicolinate + NAD+ + H2O <=> (2S,4S)-4-Hydroxy-2,3,4,5-tetrahydrodipicolinate + NADH + H+ (R04198, EC 1.17.1.8). Catalysed by 4-hydroxy-tetrahydrodipicolinate reductase: G9768_01885. Alternatively: 2,3,4,5-Tetrahydrodipicolinate + NADP+ + H2O <=> (2S,4S)-4-Hydroxy-2,3,4,5-tetrahydrodipicolinate + NADPH + H+ (R04199, EC 1.17.1.8). Catalysed by 4-hydroxy-tetrahydrodipicolinate reductase: G9768_01885.
5) 2,3,4,5-Tetrahydrodipicolinate => LL-2,6-Diaminoheptanedioate. LL-2,6-Diaminoheptanedioate + 2-Oxoglutarate <=> 2,3,4,5-Tetrahydrodipicolinate + L-Glutamate + H2O (R07613, EC 2.6.1.83). Catalysed by LL-diaminopimelate aminotransferase: G9768_02015.
6) LL-2,6-Diaminoheptanedioate <=> meso-2,6-Diaminoheptanedioate (R02735, EC 5.1.1.7). Catalysed by diaminopimelate epimerase: dapF (G9768_02225).
7) meso-2,6-Diaminoheptanedioate => L-Lysine. Reaction R00451. No gene is listed for this step.

[Further reactions]
* Indoleglycerol phosphate => L-Tryptophan. L-Serine + Indoleglycerol phosphate <=> L-Tryptophan + D-Glyceraldehyde 3-phosphate + H2O (R02722, EC 4.2.1.20). Catalysed by tryptophan synthase alpha chain: G9768_00880; tryptophan synthase beta chain: G9768_00875.
* D-Fructose 6-phosphate <=> D-Fructose 1,6-bisphosphate. ATP + D-Fructose 6-phosphate <=> ADP + D-Fructose 1,6-bisphosphate (R00756, EC 2.7.1.11). Catalysed by 6-phosphofructokinase 1: G9768_01055.
* D-Fructose 1,6-bisphosphate <=> D-Glyceraldehyde 3-phosphate. D-Fructose 1,6-bisphosphate <=> Glycerone phosphate + D-Glyceraldehyde 3-phosphate (R01068, EC 4.1.2.13). Catalysed by fructose-bisphosphate aldolase, class I: G9768_01105.
* Phenylpyruvate => L-Phenylalanine. L-Phenylalanine + 2-Oxoglutarate <=> Phenylpyruvate + L-Glutamate (R00694, EC 2.6.1.1). Catalysed by aspartate aminotransferase: G9768_03350.
* 3-(4-Hydroxyphenyl)pyruvate => L-Tyrosine. L-Tyrosine + 2-Oxoglutarate <=> 3-(4-Hydroxyphenyl)pyruvate + L-Glutamate (R00734, EC 2.6.1.1). Catalysed by aspartate aminotransferase: G9768_03350.
* L-Aspartate <=> Oxaloacetate. L-Aspartate + 2-Oxoglutarate <=> Oxaloacetate + L-Glutamate (R00355, EC 2.6.1.1). Catalysed by aspartate aminotransferase: G9768_03350.
* Glycine <=> L-Serine. 5,10-Methylenetetrahydrofolate + Glycine + H2O <=> Tetrahydrofolate + L-Serine (R00945, EC 2.1.2.1). Catalysed by glycine hydroxymethyltransferase: G9768_02235.

[Modules complete in this genome]
* Shikimate pathway, phosphoenolpyruvate + erythrose-4P => chorismate (M00022)
* Glycolysis, core module involving three-carbon compounds (M00002)
* Pentose phosphate pathway, non-oxidative phase, fructose-6P => ribose-5P (M00007)
